# Cardiolipin Biosynthesis CL(14:0/16:0/18:0/18:1(9Z)) (SMP0082822, PW083840)

Organism: Caenorhabditis elegans
Category: Metabolite Pathway / Metabolic

## Summary
Cardiolipin (CL) is an important component of the inner mitochondrial membrane where it constitutes about 20% of the total lipid composition. It is essential for the optimal function of numerous enzymes that are involved in mitochondrial energy metabolism (Wikipedia). Cardiolipin biosynthesis occurs mainly in the mitochondria, but there also exists an alternative synthesis route for CDP-diacylglycerol that takes place in the endoplasmic reticulum. This second route may supplement this pathway. All membrane-localized enzymes are coloured dark green in the image. First, dihydroxyacetone phosphate (or glycerone phosphate) from glycolysis is used by the cytosolic enzyme glycerol-3-phosphate dehydrogenase [NAD(+)] to synthesize sn-glycerol 3-phosphate. Second, the mitochondrial outer membrane enzyme glycerol-3-phosphate acyltransferase esterifies an acyl-group to the sn-1 position of sn-glycerol 3-phosphate to form 1-acyl-sn-glycerol 3-phosphate (lysophosphatidic acid or LPA). Third, the enzyme 1-acyl-sn-glycerol-3-phosphate acyltransferase converts LPA into phosphatidic acid (PA or 1,2-diacyl-sn-glycerol 3-phosphate) by esterifying an acyl-group to the sn-2 position of the glycerol backbone. PA is then transferred to the inner mitochondrial membrane to continue cardiolipin synthesis. Fourth, magnesium-dependent phosphatidate cytidylyltransferase catalyzes the conversion of PA into CDP-diacylglycerol. Fifth, CDP-diacylglycerol--glycerol-3-phosphate 3-phosphatidyltransferase synthesizes phosphatidylglycerophosphate (PGP). Sixth, phosphatidylglycerophosphatase and protein-tyrosine phosphatase dephosphorylates PGP to form phosphatidylglycerol (PG). Last, cardiolipin synthase catalyzes the synthesis of cardiolipin by transferring a phosphatidyl group from a second CDP-diacylglycerol to PG.

## Steps
1. NADH + Dihydroxyacetone phosphate + Hydrogen Ion => NAD + Glycerol 3-phosphate; catalyst: Glycerol-3-phosphate dehydrogenase [NAD(+)], cytoplasmic (gpdh-2)
2. Tetradecanoyl-CoA + Glycerol 3-phosphate => Coenzyme A + LPA(14:0/0:0); catalyst: Probable glycerol-3-phosphate acyltransferase, mitochondrial (acl-6)
3. Palmityl-CoA + LPA(14:0/0:0) => Coenzyme A + PA(14:0/16:0); catalyst: Putative 1-acyl-sn-glycerol-3-phosphate acyltransferase acl-1 (acl-1)
4. Transport: PA(14:0/16:0) [Mitochondrial Outer Membrane] => PA(14:0/16:0) [Mitochondrial Inner Membrane]
5. Cytidine triphosphate + PA(14:0/16:0) => CDP-DG(14:0/16:0) + Pyrophosphate; catalyst: Phosphatidate cytidylyltransferase (cdgs-1); EC 2.7.7.41
6. CDP-DG(14:0/16:0) + Glycerol 3-phosphate => PGP(14:0/16:0) + Cytidine monophosphate; catalyst: CDP-diacylglycerol--glycerol-3-phosphate 3-phosphatidyltransferase (pgs-1); EC 2.7.8.5
7. PGP(14:0/16:0) + Water => PG(14:0/16:0) + Phosphate; catalyst: Uncharacterized protein (F13D11.3)
8. CDP-DG(18:0/18:1(9Z)) + PG(14:0/16:0) => Cytidine monophosphate + CL(14:0/16:0/18:0/18:1(9Z)); catalyst: Probable cardiolipin synthase (CMP-forming) (crls-1)

## Linked pathways
Glycolysis via Dihydroxyacetone phosphate

## Proteins
Probable glycerol-3-phosphate dehydrogenase 2 (gpdh-2, P34517); Probable cardiolipin synthase (CMP-forming) (crls-1, O01916); Uncharacterized protein (F13D11.3, Q19388); CDP-diacylglycerol--glycerol-3-phosphate 3-phosphatidyltransferase (pgs-1, Q9BL79); Phosphatidate cytidylyltransferase (cdgs-1, P53439); Putative 1-acyl-sn-glycerol-3-phosphate acyltransferase acl-1 (acl-1, Q93841); Probable glycerol-3-phosphate acyltransferase, mitochondrial (acl-6, Q22949)

## Metabolites
CDP-DG(14:0/16:0); CDP-DG(18:0/18:1(9Z)); CL(14:0/16:0/18:0/18:1(9Z)); Coenzyme A; Cytidine monophosphate; Cytidine triphosphate; Dihydroxyacetone phosphate; Glycerol 3-phosphate; Hydrogen Ion; LPA(14:0/0:0); NAD; NADH; PA(14:0/16:0); PG(14:0/16:0); PGP(14:0/16:0); Palmityl-CoA; Phosphate; Pyrophosphate; Tetradecanoyl-CoA; Water

## References
PMID 22409430, PMID 28978773, PMID 26121959, PMID 7906398, PMID 9851916, PMID 24449268